One subsystem of iAF1260 (opencobra/m_model_collection), a genome-scale metabolic model of Escherichia coli str. K-12 substr. MG1655: 22 reactions and 24 genes.
The model file names no subsystems; reactions are grouped by the subsystem or pathway that their identifiers have in BiGG, VMH, KEGG or MetaCyc, so a group may be only a fragment of its pathway.

1. Alanyl-tRNA synthetase, EC 6.1.1.7
   tRNA(Ala) + ATP + L-Alanine -> Diphosphate + L-Alanyl-tRNA(Ala) + AMP  (cytosol)
   Genes: alaS [b2697]

2. Arginyl-tRNA synthetase, EC 6.1.1.19
   L-Arginine + ATP + tRNA(Arg) -> Diphosphate + L-Arginyl-tRNA(Arg) + AMP  (cytosol)
   Genes: argS [b1876]

3. Asparaginyl-tRNA synthetase, EC 6.1.1.22
   L-Asparagine + tRNA(Asn) + ATP -> Diphosphate + L-Asparaginyl-tRNA(Asn) + AMP  (cytosol)
   Genes: asnS [b0930]

4. Aspartyl-tRNA synthetase, EC 6.1.1.12, 6.1.1.23
   tRNA(Asp) + ATP + L-Aspartate -> Diphosphate + L-Aspartyl-tRNA(Asp) + AMP  (cytosol)
   Genes: aspS [b1866]

5. Cysteinyl-tRNA synthetase, EC 6.1.1.15, 6.1.1.16
   tRNA(Cys) + ATP + L-Cysteine -> Diphosphate + L-Cysteinyl-tRNA(Cys) + AMP  (cytosol)
   Genes: cysS [b0526]

6. Glutaminyl-tRNA synthetase, EC 6.1.1.18
   tRNA(Gln) + ATP + L-Glutamine -> Diphosphate + L-Glutaminyl-tRNA(Gln) + AMP  (cytosol)
   Genes: glnS [b0680]

7. Glycyl-tRNA synthetase, EC 6.1.1.14
   tRNA(Gly) + ATP + Glycine -> Diphosphate + Glycyl-tRNA(Gly) + AMP  (cytosol)
   Genes: glyS [b3559] and glyQ [b3560]

8. Histidyl-tRNA synthetase, EC 6.1.1.21
   ATP + tRNA(His) + L-Histidine -> Diphosphate + L-Histidyl-tRNA(His) + AMP  (cytosol)
   Genes: hisS [b2514]

9. Isoleucyl-tRNA synthetase, EC 6.1.1.5
   ATP + tRNA(Ile) + L-Isoleucine -> Diphosphate + L-Isoleucyl-tRNA(Ile) + AMP  (cytosol)
   Genes: ileS [b0026]

10. Leucyl-tRNA synthetase, EC 6.1.1.4
   L-Leucine + tRNA(Leu) + ATP -> Diphosphate + L-Leucyl-tRNA(Leu) + AMP  (cytosol)
   Genes: leuS [b0642]

11. Lysyl-tRNA synthetase, EC 6.1.1.6
   L-Lysine + ATP + tRNA(Lys) -> Diphosphate + L-Lysine-tRNA (Lys) + AMP  (cytosol)
   Genes: lysS [b2890] or lysU [b4129]

12. Methionyl-tRNA synthetase, EC 6.1.1.10
   tRNA(Met) + L-Methionine + ATP -> Diphosphate + L-Methionyl-tRNA (Met) + AMP  (cytosol)
   Genes: metG [b2114]

13. Methionyl-tRNA formyltransferase, EC 2.1.2.9
   L-Methionyl-tRNA (Met) + 10-Formyltetrahydrofolate -> H+ + N-Formylmethionyl-tRNA + 5,6,7,8-Tetrahydrofolate  (cytosol)
   Genes: fmt [b3288]

14. Phenylalanyl-tRNA synthetase, EC 6.1.1.20
   tRNA(Phe) + ATP + L-Phenylalanine -> Diphosphate + L-Phenylalanyl-tRNA(Phe) + AMP  (cytosol)
   Genes: pheS [b1714] and pheT [b1713]

15. Prolyl-tRNA synthetase, EC 6.1.1.15
   L-Proline + tRNA(Pro) + ATP -> Diphosphate + L-Prolyl-tRNA(Pro) + AMP  (cytosol)
   Genes: proS [b0194]

16. Seryl-tRNA synthetase, EC 6.1.1.11
   L-Serine + ATP + tRNA(Ser) -> Diphosphate + L-Seryl-tRNA(Ser) + AMP  (cytosol)
   Genes: serS [b0893]

17. Seryl-tRNA synthetase (selenocystein), EC 6.1.1.11
   L-Serine + tRNA(SeCys) + ATP -> Diphosphate + L-Seryl-tRNA(Sec) + AMP  (cytosol)
   Genes: serS [b0893]

18. selenocysteine synthase, EC 2.9.1.1
   Selenophosphate + L-Seryl-tRNA(Sec) -> Phosphate + H+ + L-Selenocysteinyl-tRNA(Sec)  (cytosol)
   Genes: selA [b3591]

19. Threonyl-tRNA synthetase, EC 6.1.1.3
   L-Threonine + ATP + tRNA(Thr) -> Diphosphate + L-Threonyl-tRNA(Thr) + AMP  (cytosol)
   Genes: thrS [b1719]

20. Tryptophanyl-tRNA synthetase, EC 6.1.1.2
   tRNA(Trp) + L-Tryptophan + ATP -> Diphosphate + L-Tryptophanyl-tRNA(Trp) + AMP  (cytosol)
   Genes: trpS [b3384]

21. tyrosyl-tRNA synthetase, EC 6.1.1.1
   tRNA(Tyr) + ATP + L-Tyrosine -> Diphosphate + L-Tyrosyl-tRNA(Tyr) + AMP  (cytosol)
   Genes: tyrS [b1637]

22. Valyl-tRNA synthetase, EC 6.1.1.9
   tRNA(Val) + ATP + L-Valine -> Diphosphate + L-Valyl-tRNA(Val) + AMP  (cytosol)
   Genes: valS [b4258]

Subsystem: tRNA charging